Path2Models BMID000000140273: Polyketide sugar unit biosynthesis
Organism: Bacillus amyloliquefaciens TA208
4 reactions and 4 genes.
The model assigns no subsystems; reactions are grouped by the KEGG pathway of their KEGG reaction, so a group may be only a fragment of its pathway. Arrows are two-way because the pipeline did not curate directions.

1. dTDP-6-deoxy-L-talose:NADP+ 4-oxidoreductase (MNXR19172_i), EC 1.1.1.133, 1.1.1.134
   H(+) + dTDP-4-dehydro-6-deoxy-L-mannose(2-) + NADPH <=> NADP(+) + dTDP-6-deoxy-beta-L-mannose  (intracellular)
   Genes: BAMTA208_19150

2. dTDP-4-dehydro-6-deoxy-D-glucose 3,5-epimerase (MNXR20325_i), EC 5.1.3.13
   dTDP-4-dehydro-6-deoxy-L-mannose(2-) <=> dTDP-4-dehydro-6-deoxy-alpha-D-glucose  (intracellular)
   Genes: BAMTA208_19145

3. dTDPglucose 4,6-hydro-lyase (MNXR5009_i), EC 4.2.1.46
   H2O + dTDP-4-dehydro-6-deoxy-alpha-D-glucose <=> dTDP-alpha-D-glucose  (intracellular)
   Genes: BAMTA208_19155

4. dTTP:alpha-D-glucose-1-phosphate thymidylyltransferase (MNXR31449_i), EC 2.7.7.24, 2.7.7.33
   H(+) + diphosphate(3-) + dTDP-alpha-D-glucose <=> H(+) + dTTP(3-) + alpha-D-glucose 1-phosphate(2-)  (intracellular)
   Genes: BAMTA208_19160

Genes: BAMTA208_19150, BAMTA208_19145, BAMTA208_19155, BAMTA208_19160